Galactose metabolism in Escherichia coli KTE157
Subsystem of AGORA2 Escherichia coli KTE157, a genome-scale metabolic model of Escherichia coli KTE157, version 2.01. It holds 15 reactions and 23 genes.

- 6-Phospho-D-galactose <=> D-Tagatose 6-phosphate in the cytosol. galactose-6-phosphate isomerase (EC 5.3.1.26), encoded by WKC_RS01200 or WP_000151726.1.
- Galactitol 1-phosphate + NAD+ <=> H+ + NADH + D-Tagatose 6-phosphate in the cytosol. Galactitol-1-phosphate dehydrogenase (EC 1.1.1.251), encoded by (WP_001538949.1 or WKC_RS13680) or (WP_001538949.1 or WKC_RS13680).
- D-Galactonate => 2-Dehydro-3-deoxy-D-galactonate + H2O in the cytosol. galactonate dehydratase (EC 4.2.1.6), encoded by WKC_RS05610 or WKC_RS05610.
- 2-Dehydro-3-deoxy-D-galactonate + ATP => 2-Dehydro-3-deoxy-D-galactonate 6-phosphate + ADP + H+ in the cytosol. 2-dehydro-3-deoxygalactonokinase (EC 2.7.1.58), encoded by WKC_RS05600 or WKC_RS04850.
- 2-Dehydro-3-deoxy-D-galactonate 6-phosphate <=> Glyceraldehyde 3-phosphate + Pyruvate in the cytosol. 2-dehydro-3-deoxy-6-phosphogalactonate aldolase (EC 4.1.2.21), encoded by (WKC_RS05605 or WKC_RS04855) or WKC_RS09005.
- D-Tagatose 1,6-biphosphate <=> Dihydroxyacetone phosphate + Glyceraldehyde 3-phosphate in the cytosol. Tagatose-bisphosphate aldolase (EC 4.1.2.40), encoded by WKC_RS08625.
- Galactitol 1-phosphate + NAD+ <=> L-Tagatose 6-phosphate + NADH in the cytosol. galactitol-1-phosphate:NAD+ oxidoreductase, encoded by WKC_RS13680 or WP_001538949.1.
- 3-Ketolactose + H2O <=> 3-Keto-beta-D-galactose + beta D-glucose in the cytosol. 3-Ketolactose galactohydrolase, encoded by WP_001538356.1 or WKC_RS22235.
- H2O + Lactose => D-Galactose + D-glucose in the cytosol. b-galactosidase (EC 3.2.1.23), encoded by (WKC_RS22235 or WP_001538356.1) or (WKC_RS22235 or WP_001538356.1).
- ATP + D-Galactose => ADP + D-galactopyranose 1-phosphate + H+ in the cytosol. Galactokinase (EC 2.7.1.6), encoded by WP_000053415.1 or WKC_RS20245.
- D-galactopyranose 1-phosphate + H+ + UTP <=> Diphosphate + UDP-D-galactose(2-) in the cytosol. Galactose-1-Phosphate Uridylyltransferase (EC 2.7.7.10, 2.7.7.64), encoded by WP_000191508.1 or WKC_RS20240.
- UDPglucose <=> UDP-D-galactose(2-) in the cytosol. UDPglucose 4-Epimerase (EC 5.1.3.2), encoded by WP_001265443.1 or WKC_RS20235.
- D-galactopyranose 1-phosphate + UDPglucose <=> D-Glucose 1-phosphate + UDP-D-galactose(2-) in the cytosol. UDPglucose-Hexose-1-Phosphate Uridylyltransferase (EC 2.7.7.12), no gene assigned.
- D-Glucose 1-phosphate + H+ + UTP <=> Diphosphate + UDPglucose in the cytosol. UTP-Glucose-1-Phosphate Uridylyltransferase (EC 2.7.7.9), encoded by WP_000718993.1 or WKC_RS13890 or WKC_RS17965.
- 1,4-Lactone + H2O <=> 4-Hydroxyacid + H+ in the cytosol. 1,4-Lactone hydroxyacylhydrolase, encoded by WP_000635534.1.